One subsystem of Lactobacillus reuteri CF48-3A (Tjmoutinho/Lactobacillus), a genome-scale metabolic model of Limosilactobacillus reuteri CF48-3A: 9 reactions and 8 genes.
The model file names no subsystems; reactions are grouped by the subsystem or pathway that their identifiers have in BiGG, VMH, KEGG or MetaCyc, so a group may be only a fragment of its pathway.

reaction | equation | compartment | EC | gene rule | PMID
ATP:(R)-mevalonate 5-phosphotransferase | ATP + Mevalonic acid <-> ADP + H+ + 5-phosphomevalonate | cytosol | 2.7.1.36 | 525341_._3_._peg_._1325 or 525341_._3_._peg_._1618 | -
ATP:(R)-5-phosphomevalonate phosphotransferase | ATP + H+ + 5-phosphomevalonate <-> ADP + 5-diphosphomevalonate | cytosol | 2.7.4.2 | 525341_._3_._peg_._1327 | -
ATP:(R)-5-diphosphomevalonate carboxy-lyase (adding ATP; isopentenyl-diphosphate-forming) | ATP + 5-diphosphomevalonate -> ADP + Phosphate + CO2 + Isopentenyldiphosphate | cytosol | 4.1.1.33 | 525341_._3_._peg_._1326 | -
Isopentenyl-diphosphate delta3-delta2-isomerase | Isopentenyldiphosphate <-> DMAPP | cytosol | 5.3.3.2 | 525341_._3_._peg_._1328 | -
Dimethylallyl-diphosphate:isopentenyl-diphosphate | Isopentenyldiphosphate + DMAPP -> PPi + H+ + Geranyldiphosphate | cytosol | 2.5.1.1 | 525341_._3_._peg_._1679 | -
Geranyl-diphosphate:isopentenyl-diphosphate geranyltrans-transferase | Isopentenyldiphosphate + Geranyldiphosphate -> PPi + H+ + Farnesyldiphosphate | cytosol | 2.5.1.10 | 525341_._3_._peg_._1679 or 525341_._3_._peg_._1679 | -
Undecaprenyl diphosphate synthase | 8 Isopentenyldiphosphate + Farnesyldiphosphate <-> 8 PPi + 8 H+ + Bactoprenyl diphosphate | cytosol | 2.5.1.31 | 525341_._3_._peg_._971 | -
(2E,6E)-farnesyl-diphosphate:isopentenyl-diphosphate farnesyltranstransferase (adding 3 isopentenyl units) | 3 Isopentenyldiphosphate + Farnesyldiphosphate -> 3 PPi + 3 H+ + all-trans-Hexaprenyl diphosphate | cytosol | 2.5.1.83 | - | -
(R)-Mevalonate:NAD+ oxidoreductase (CoA-acetylating) | 2 NAD + CoA + Mevalonic acid <-> 2 NADH + 2 H+ + HMG-CoA | cytosol | 1.1.1.88 | 525341_._3_._peg_._1090 | -

Subsystem: Terpenoid backbone biosynthesis